Cardiolipin Biosynthesis CL(18:2(9Z,12Z)/18:2(9Z,11Z)/18:2(9Z,11Z)/18:1(9Z)) (PW301021)

Organism: Mus musculus
Category: Metabolic
Propagated by homology from PW219280

Summary:
Cardiolipin (CL) is an important component of the inner mitochondrial membrane where it constitutes about 20% of the total lipid composition. It is essential for the optimal function of numerous enzymes that are involved in mitochondrial energy metabolism (Wikipedia). Cardiolipin biosynthesis occurs mainly in the mitochondria, but there also exists an alternative synthesis route for CDP-diacylglycerol that takes place in the endoplasmic reticulum. This second route may supplement this pathway. All membrane-localized enzymes are coloured dark green in the image. First, dihydroxyacetone phosphate (or glycerone phosphate) from glycolysis is used by the cytosolic enzyme glycerol-3-phosphate dehydrogenase [NAD(+)] to synthesize sn-glycerol 3-phosphate. Second, the mitochondrial outer membrane enzyme glycerol-3-phosphate acyltransferase esterifies an acyl-group to the sn-1 position of sn-glycerol 3-phosphate to form 1-acyl-sn-glycerol 3-phosphate (lysophosphatidic acid or LPA). Third, the enzyme 1-acyl-sn-glycerol-3-phosphate acyltransferase converts LPA into phosphatidic acid (PA or 1,2-diacyl-sn-glycerol 3-phosphate) by esterifying an acyl-group to the sn-2 position of the glycerol backbone. PA is then transferred to the inner mitochondrial membrane to continue cardiolipin synthesis. Fourth, magnesium-dependent phosphatidate cytidylyltransferase catalyzes the conversion of PA into CDP-diacylglycerol. Fifth, CDP-diacylglycerol--glycerol-3-phosphate 3-phosphatidyltransferase synthesizes phosphatidylglycerophosphate (PGP). Sixth, phosphatidylglycerophosphatase and protein-tyrosine phosphatase dephosphorylates PGP to form phosphatidylglycerol (PG). Last, cardiolipin synthase catalyzes the synthesis of cardiolipin by transferring a phosphatidyl group from a second CDP-diacylglycerol to PG. It requires a divalent metal cation cofactor.

Proteins:
Glycerol-3-phosphate dehydrogenase [NAD(+)], cytoplasmic (Gpd1, P13707); Glycerol-3-phosphate dehydrogenase [NAD(+)], cytoplasmic (Gpd1, Q5DTS5); 1-Acyl-sn-glycerol-3-phosphate acyltransferase epsilon (Agpat5, Q9D1E8); 1-acyl-sn-glycerol-3-phosphate acyltransferase epsilon (Agpat5, Q8CGN6); Phosphatidate cytidylyltransferase 2 (Cds2, Q99L43); Phosphatidate cytidylyltransferase 2 (Cds2, Q6NSU1); CDP-diacylglycerol--glycerol-3-phosphate 3-phosphatidyltransferase, mitochondrial (Pgs1, Q8BHF7); CDP-diacylglycerol--glycerol-3-phosphate 3-phosphatidyltransferase, mitochondrial (Pgs1, Q8R4R7); Phosphatidylglycerophosphatase and protein-tyrosine phosphatase 1 (Ptpmt1, Q66GT5); Phosphatidylglycerophosphatase and protein-tyrosine phosphatase 1 (Ptpmt1, Q9D622); Glycerol-3-phosphate acyltransferase; Cardiolipin synthase

Genes in the diagram:
Gpam, Crls1

Metabolites:
(9Z,11Z)-Octadecadienoyl-CoA; Coenzyme A; Cytidine monophosphate; Cytidine triphosphate; Dihydroxyacetone phosphate; Glycerol 3-phosphate; Hydrogen Ion; Linoleoyl-CoA; LysoPA(18:2(9Z,12Z)/0:0); NAD; NADH; PG(16:0/16:0); Phosphate; Pyrophosphate; Water

Reactions among these elements:
1. Dihydroxyacetone phosphate + NADH => Glycerol 3-phosphate + NAD; catalysed by Glycerol-3-phosphate dehydrogenase [NAD(+)], cytoplasmic (Gpd1)
2. Linoleoyl-CoA + Glycerol 3-phosphate => Coenzyme A + LysoPA(18:2(9Z,12Z)/0:0); catalysed by Glycerol-3-phosphate acyltransferase (Gpam), glycerol-3-phosphate acyltransferase